De Novo Triacylglycerol Biosynthesis TG(20:3(5Z,8Z,11Z)/20:2(11Z,14Z)/20:3(8Z,11Z,14Z)) (SMP0160466)

Organism: Bos taurus
Category: Metabolite Pathway / Metabolic
Propagated by homology from SMP0034890

Description
A triglyceride (TG, triacylglycerol, TAG, or triacylglyceride) is an ester derived from glycerol and three fatty acids. Triglycerides are the main constituents of body fat in humans and other animals, as well as vegetable fat. They are also present in the blood to enable the bidirectional transference of adipose fat and blood glucose from the liver, and are a major component of human skin oils. (Wikipedia) De novo biosynthesis of triglycerides is also known as the phosphatidic acid pathway, and it is mainly associated with the liver and adipose tissue. All membrane-localized enzymes are coloured dark green in the image. First, dihydroxyacetone phosphate (or glycerone phosphate) from glycolysis is used by the cytosolic enzyme glycerol-3-phosphate dehydrogenase [NAD(+)] to synthesize sn-glycerol 3-phosphate. Second, the mitochondrial outer membrane enzyme glycerol-3-phosphate acyltransferase esterifies an acyl-group to the sn-1 position of sn-glycerol 3-phosphate to form 1-acyl-sn-glycerol 3-phosphate (lysophosphatidic acid or LPA). The next three steps are localized to the endoplasmic reticulum membrane. The enzyme 1-acyl-sn-glycerol-3-phosphate acyltransferase converts LPA into phosphatidic acid (1,2-diacyl-sn-glycerol 3-phosphate) by esterifying an acyl-group to the sn-2 position of the glycerol backbone. Next, magnesium-dependent phosphatidate phosphatase catalyzes the conversion of phosphatidic acid into diacylglycerol. Last, the enzyme diacylglycerol O-acyltransferase synthesizes triacylglycerol from diacylglycerol and a fatty acyl-CoA.

Reactions among these elements
1. Dihydroxyacetone phosphate + NADH => Glycerol 3-phosphate + NAD; catalyst: Glycerol-3-phosphate dehydrogenase [NAD(+)], cytoplasmic (GPD1)
2. Meadoyl-CoA + Glycerol 3-phosphate => Coenzyme A + LysoPA(20:3(5Z,8Z,11Z)/0:0); catalyst: Glycerol-3-phosphate acyltransferase (GNPAT)
3. LysoPA(20:3(5Z,8Z,11Z)/0:0) + Eicosadienoyl-CoA => Coenzyme A + PA(20:3(5Z,8Z,11Z)/20:2(11Z,14Z)); catalyst: 1-Acyl-sn-glycerol-3-phosphate acyltransferase
4. PA(20:3(5Z,8Z,11Z)/20:2(11Z,14Z)) + Water => DG(20:3(5Z,8Z,11Z)/20:2(11Z,14Z)/0:0) + Phosphate; catalyst: Phosphatidate phosphatase
5. DG(20:3(5Z,8Z,11Z)/20:2(11Z,14Z)/0:0) + Dihomo-γ-Linolenoyl-CoA => TG(20:3(5Z,8Z,11Z)/20:2(11Z,14Z)/20:3(8Z,11Z,14Z)) + Coenzyme A; catalyst: Diacylglycerol O-acyltransferase

Proteins
Glycerol-3-phosphate dehydrogenase [NAD(+)], cytoplasmic (GPD1, Q5EA88)

Metabolites
Coenzyme A; DG(20:3(5Z,8Z,11Z)/20:2(11Z,14Z)/0:0); Dihomo-γ-Linolenoyl-CoA; Dihydroxyacetone phosphate; Eicosadienoyl-CoA; Glycerol 3-phosphate; Hydrogen Ion; LysoPA(20:3(5Z,8Z,11Z)/0:0); Meadoyl-CoA; NAD; NADH; PA(20:3(5Z,8Z,11Z)/20:2(11Z,14Z)); Phosphate; TG(20:3(5Z,8Z,11Z)/20:2(11Z,14Z)/20:3(8Z,11Z,14Z)); Water

References
PMID 16305752, PMID 16276094, PMID 11860120, PMID 19393038, PMID 11827942, PMID 12077321